Citric acid cycle in Streptococcus mutans ATCC 25175
Subsystem of AGORA 1.03 Streptococcus mutans ATCC 25175, a genome-scale metabolic model of Streptococcus mutans ATCC 25175. It holds 14 reactions and 12 genes.

reaction | equation | compartment | EC | gene rule | PMID
Aconitase | Citrate ⇌ Isocitrate | cytosol | 4.2.1.3 | 1257041.3.peg.603 | -
aconitase (half-reaction B, Isocitrate hydro-lyase) | cis-Aconitate + H2O ⇌ Isocitrate | cytosol | 4.2.1.3 | unknown gene and g.31498.CDS.681 | -
Isocitrate Dehydrogenase (NADP) | Isocitrate + NADP+ → 2-Oxoglutarate + CO2 + NADPH | cytosol | - | 1257041.3.peg.606 | -
aconitase (half-reaction A, Citrate hydro-lyase) | Citrate ⇌ cis-Aconitate + H2O | cytosol | 4.2.1.3 | unknown gene and g.31498.CDS.681 | -
Citrate Lyase | Citrate → acetate + Oxaloacetate | cytosol | 4.1.3.6 | g.31498.CDS.234 or g.31498.CDS.854 or g.31498.CDS.522 | -
ITP oxaloacetate carboxy lyase adding ITP phosphoenolpyruvate forming, irreversible | ITP(3-) + Oxaloacetate → CO2 + IDP(3-) + Phosphoenolpyruvate | cytosol | - | g.31498.CDS.532 | -
Oxaloacetate synthase, reversible | Citrate + CoA + H+ ⇌ Acetyl-CoA + H2O + Oxaloacetate | cytosol | - | 1257041.3.peg.604 or 1257041.3.peg.605 | -
phosphoenolpyruvate carboxykinase | ATP + Oxaloacetate → ADP + CO2 + Phosphoenolpyruvate | cytosol | 4.1.1.49 | 1257041.3.peg.1227 | -
malic enzyme (NAD) | (S)-malate(2-) + NAD+ → CO2 + NADH + pyruvate | cytosol | 1.1.1.38, 1.1.1.39 | g.31498.CDS.420 | -
fumarate reductase | Fumarate + Menaquinol 8 → Menaquinone 8 + Succinate | cytosol | - | unknown genes and g.31498.CDS.715 and unknown gene | -
succinate dehydrogenase | FAD + Succinate ⇌ FADH2 + Fumarate | cytosol | 1.3.5.1 | g.31498.CDS.715 | -
fumarate reductase | 2-Demethylmenaquinol 8 + Fumarate → 2-Demethylmenaquinone 8 + Succinate | cytosol | 1.3.99.1 | unknown genes and g.31498.CDS.715 and unknown gene | -
succinate dehydrogenase (irreversible) | Ubiquinone-8 + Succinate → Fumarate + Ubiquinol-8 | cytosol | - | unknown genes and g.31498.CDS.715 and unknown gene | -
fumarate reductase | Fumarate + Ubiquinol-8 → Ubiquinone-8 + Succinate | cytosol | - | - | -